Pathway: Valine, leucine and isoleucine biosynthesis - Escherichia coli O157:H7 TW14359 (EHEC)
KEGG pathway etw00290
Organism: Escherichia coli O157:H7 TW14359 (EHEC) (Prokaryotes > Bacteria > Enterobacteria > Escherichia)
The steps and any description are KEGG's general ones. This genome's genes are matched to them by orthology.
Class: Metabolism > Amino acid metabolism

[Valine/isoleucine biosynthesis, pyruvate => valine / 2-oxobutanoate => isoleucine (module M00019, complete in this genome)]
1. Pyruvate => (S)-2-Acetolactate. (S)-2-Acetolactate + CO2 <=> 2 Pyruvate (R00226, EC 2.2.1.6). Catalysed by acetolactate synthase I/II/III large subunit: ilvI (ECSP_0081), ilvB (ECSP_4722), ilvG (ECSP_4817); acetolactate synthase I/III small subunit: ilvH (ECSP_0082), ilvN (ECSP_4721); acetolactate synthase II small subunit: ilvM (ECSP_4818).
2. (S)-2-Acetolactate <=> 3-Hydroxy-3-methyl-2-oxobutanoic acid (R05071, EC 1.1.1.86). Catalysed by ketol-acid reductoisomerase: ilvC (ECSP_4823).
3. 3-Hydroxy-3-methyl-2-oxobutanoic acid <=> (R)-2,3-Dihydroxy-3-methylbutanoate. (R)-2,3-Dihydroxy-3-methylbutanoate + NADP+ <=> 3-Hydroxy-3-methyl-2-oxobutanoic acid + NADPH + H+ (R04440, EC 1.1.1.86). Catalysed by ketol-acid reductoisomerase: ilvC.
* Alternative to steps 2-3: (S)-2-Acetolactate => (R)-2,3-Dihydroxy-3-methylbutanoate. (R)-2,3-Dihydroxy-3-methylbutanoate + NADP+ <=> (S)-2-Acetolactate + NADPH + H+ (R04439, EC 1.1.1.86). Catalysed by ketol-acid reductoisomerase: ilvC.
4. (R)-2,3-Dihydroxy-3-methylbutanoate => 3-Methyl-2-oxobutanoic acid. (R)-2,3-Dihydroxy-3-methylbutanoate <=> 3-Methyl-2-oxobutanoic acid + H2O (R04441, EC 4.2.1.9). Catalysed by dihydroxy-acid dehydratase: ilvD (ECSP_4820).
5. 3-Methyl-2-oxobutanoic acid => L-Valine. L-Valine + 2-Oxoglutarate <=> 3-Methyl-2-oxobutanoic acid + L-Glutamate (R01214, EC 2.6.1.42). Catalysed by branched-chain amino acid aminotransferase: ilvE (ECSP_4819).
6. New starting compound: 2-Oxobutanoate => (S)-2-Aceto-2-hydroxybutanoate. Pyruvate + 2-Oxobutanoate <=> (S)-2-Aceto-2-hydroxybutanoate + CO2 (R08648, EC 2.2.1.6). Catalysed by acetolactate synthase I/II/III large subunit: ilvI, ilvB, ilvG; acetolactate synthase I/III small subunit: ilvH, ilvN; acetolactate synthase II small subunit: ilvM.
7. (S)-2-Aceto-2-hydroxybutanoate <=> (R)-3-Hydroxy-3-methyl-2-oxopentanoate (R05069, EC 1.1.1.86). Catalysed by ketol-acid reductoisomerase: ilvC.
8. (R)-3-Hydroxy-3-methyl-2-oxopentanoate <=> (R)-2,3-Dihydroxy-3-methylpentanoate. (R)-2,3-Dihydroxy-3-methylpentanoate + NADP+ <=> (R)-3-Hydroxy-3-methyl-2-oxopentanoate + NADPH + H+ (R05068, EC 1.1.1.86). Catalysed by ketol-acid reductoisomerase: ilvC.
9. (R)-2,3-Dihydroxy-3-methylpentanoate => (S)-3-Methyl-2-oxopentanoic acid. (R)-2,3-Dihydroxy-3-methylpentanoate <=> (S)-3-Methyl-2-oxopentanoic acid + H2O (R05070, EC 4.2.1.9). Catalysed by dihydroxy-acid dehydratase: ilvD.
10. (S)-3-Methyl-2-oxopentanoic acid => L-Isoleucine. L-Isoleucine + 2-Oxoglutarate <=> (S)-3-Methyl-2-oxopentanoic acid + L-Glutamate (R02199, EC 2.6.1.42). Catalysed by branched-chain amino acid aminotransferase: ilvE.

[Leucine biosynthesis, 2-oxoisovalerate => 2-oxoisocaproate (module M00432, complete in this genome)]
1. 3-Methyl-2-oxobutanoic acid + Acetyl-CoA => alpha-Isopropylmalate. alpha-Isopropylmalate + CoA <=> Acetyl-CoA + 3-Methyl-2-oxobutanoic acid + H2O (R01213, EC 2.3.3.13). Catalysed by 2-isopropylmalate synthase: leuA (ECSP_0078).
2. alpha-Isopropylmalate <=> (2R,3S)-3-Isopropylmalate. alpha-Isopropylmalate <=> 2-Isopropylmaleate + H2O (R03968, EC 4.2.1.33). Catalysed by 3-isopropylmalate/(R)-2-methylmalate dehydratase large subunit: leuC (ECSP_0076); 3-isopropylmalate/(R)-2-methylmalate dehydratase small subunit: leuD (ECSP_0075). Then: (2R,3S)-3-Isopropylmalate <=> 2-Isopropylmaleate + H2O (R04001, EC 4.2.1.33). Catalysed by 3-isopropylmalate/(R)-2-methylmalate dehydratase large subunit: leuC; 3-isopropylmalate/(R)-2-methylmalate dehydratase small subunit: leuD.
3. (2R,3S)-3-Isopropylmalate => 4-Methyl-2-oxopentanoate. (2R,3S)-3-Isopropylmalate + NAD+ <=> (2S)-2-Isopropyl-3-oxosuccinate + NADH + H+ (R04426, EC 1.1.1.85). Catalysed by 3-isopropylmalate dehydrogenase: leuB (ECSP_0077). Then: 4-Methyl-2-oxopentanoate + CO2 <=> (2S)-2-Isopropyl-3-oxosuccinate (R01652). Non-enzymatic.

[Isoleucine biosynthesis, pyruvate => 2-oxobutanoate (module M00535, partly present)]
1. Pyruvate => (R)-2-Methylmalate. Reaction R07399. No gene is listed for this step.
2. (R)-2-Methylmalate => 2-Methylmaleate. (R)-2-Methylmalate <=> 2-Methylmaleate + H2O (R03896, EC 4.2.1.35). Catalysed by 3-isopropylmalate/(R)-2-methylmalate dehydratase large subunit: leuC; 3-isopropylmalate/(R)-2-methylmalate dehydratase small subunit: leuD.
3. 2-Methylmaleate => D-erythro-3-Methylmalate. 2-Methylmaleate + H2O <=> D-erythro-3-Methylmalate (R03898, EC 4.2.1.35). Catalysed by 3-isopropylmalate/(R)-2-methylmalate dehydratase large subunit: leuC; 3-isopropylmalate/(R)-2-methylmalate dehydratase small subunit: leuD.
4. D-erythro-3-Methylmalate => 2-Oxobutanoate. 2-Oxobutanoate + CO2 + NADH + H+ <=> D-erythro-3-Methylmalate + NAD+ (R00994, EC 1.1.1.85). Catalysed by 3-isopropylmalate dehydrogenase: leuB.

[Further reactions]
* L-Threonine => 2-Oxobutanoate. L-Threonine <=> 2-Oxobutanoate + Ammonia (R00996, EC 4.3.1.19). Catalysed by threonine dehydratase: tdcB (ECSP_4089), ilvA (ECSP_4821).
* 3-Methyl-2-oxobutanoic acid <=> L-Valine. L-Valine + Pyruvate <=> 3-Methyl-2-oxobutanoic acid + L-Alanine (R01215, EC 2.6.1.66). Catalysed by valine--pyruvate aminotransferase: avtA (ECSP_4568); alanine-synthesizing transaminase: yfbQ (ECSP_3164).
* L-Leucine <=> 4-Methyl-2-oxopentanoate. L-Leucine + 2-Oxoglutarate <=> 4-Methyl-2-oxopentanoate + L-Glutamate (R01090, EC 2.6.1.42). Catalysed by branched-chain amino acid aminotransferase: ilvE.

[Modules complete in this genome]
* Valine/isoleucine biosynthesis, pyruvate => valine / 2-oxobutanoate => isoleucine (M00019)
* Isoleucine biosynthesis, threonine => 2-oxobutanoate => isoleucine (M00570)
* Leucine biosynthesis, 2-oxoisovalerate => 2-oxoisocaproate (M00432)
